One subsystem of AGORA2 Helicobacter pylori Hp A 11, a genome-scale metabolic model of Helicobacter pylori Hp A 11, version 2.01: 8 reactions and 5 genes.
Reactions are grouped by the subsystem they have in other AGORA2 strains.

1. acetyl-CoA C-acyltransferase (butanoyl-CoA) (r), EC 2.3.1.16
   Acetyl-CoA + Butanoyl-CoA <=> 3-Oxohexanoyl-CoA + CoA  (cytoplasm)
   Genes: HPHPA11_RS07515 or WP_003015750.1 or HPHPA11_RS07515

2. acetyl-CoA C-acyltransferase (hexanoyl-CoA) (r), EC 2.3.1.16
   Acetyl-CoA + Hexanoyl-CoA (n-C6:0CoA) <=> 3-Oxooctanoyl-CoA + CoA  (cytoplasm)
   Genes: HPHPA11_RS07515

3. acetyl-CoA C-acyltransferase (octanoyl-CoA) (r), EC 2.3.1.16
   Acetyl-CoA + Octanoyl-CoA (n-C8:0CoA) <=> 3-Oxodecanoyl-CoA + CoA  (cytoplasm)
   Genes: HPHPA11_RS07515

4. acetyl-CoA C-acyltransferase (decanoyl-CoA) (r), EC 2.3.1.16
   Acetyl-CoA + Decanoyl-CoA (n-C10:0CoA) <=> 3-Oxododecanoyl-CoA + CoA  (cytoplasm)
   Genes: HPHPA11_RS07515

5. acetyl-CoA C-acyltransferase (dodecanoyl-CoA) (r), EC 2.3.1.16
   Acetyl-CoA + Dodecanoyl-CoA (n-C12:0CoA) <=> 3-Oxotetradecanoyl-CoA + CoA  (cytoplasm)
   Genes: HPHPA11_RS07515

6. acetyl-CoA C-acyltransferase (tetradecanoyl-CoA) (r), EC 2.3.1.16
   Acetyl-CoA + Tetradecanoyl-CoA (n-C14:0CoA) <=> 3-oxopalmitoyl-CoA(4-) + CoA  (cytoplasm)
   Genes: HPHPA11_RS07515

7. O-Acylcarnitine acylhydrolase
   H2O + O-Acylcarnitine <=> R total + L-Carnitine + H+  (cytoplasm)
   Genes: WP_003016647.1

8. Acetyl Coenzyme A Acp Transacylase, EC 2.3.1.38
   acyl carrier protein + Acetyl-CoA <=> Acetyl-ACP + CoA  (cytoplasm)
   Genes: HPHPA11_RS08135 and HPHPA11_RS04710

Genes: HPHPA11_RS07515, WP_003015750.1, WP_003016647.1, HPHPA11_RS08135, HPHPA11_RS04710

Subsystem: Fatty acid oxidation